One subsystem of Path2Models BMID000000142326, a genome-scale metabolic model of Natronococcus occultus SP4: 8 reactions and 8 genes.
The model assigns no subsystems; reactions are grouped by the KEGG pathway of their KEGG reaction, so a group may be only a fragment of its pathway. Arrows are two-way because the pipeline did not curate directions.

1. alpha-D-Glucose 1-phosphate 1,6-phosphomutase, EC 5.4.2.10, 5.4.2.2, 5.4.2.5, 5.4.2.6, 5.4.2.8
   alpha-D-glucose 6-phosphate(2-) <-> alpha-D-glucose 1-phosphate(2-)  (intracellular)
   Genes: glmM

2. ATP:alpha-D-glucose 6-phosphotransferase, EC 2.7.1.1, 2.7.1.2
   H(+) + alpha-D-glucose 6-phosphate(2-) + ADP <-> ATP + alpha-D-glucose  (intracellular)
   Genes: NATOC_RS10205

3. alpha-D-Glucose 6-phosphate phosphohydrolase, EC 3.1.3.9
   H2O + alpha-D-glucose 6-phosphate(2-) <-> phosphate + alpha-D-glucose  (intracellular)
   Genes: NATOC_RS10205

4. Stachyose fructohydrolase, EC 3.2.1.26
   stachyose + H2O <-> beta-D-fructofuranose + manninotriose  (intracellular)
   Genes: NATOC_RS17210

5. Raffinose fructohydrolase, EC 3.2.1.26
   H2O + raffinose <-> melibiose + beta-D-fructofuranose  (intracellular)
   Genes: NATOC_RS17210

6. UDP-glucose 4-epimerase, EC 5.1.3.2
   UDP-D-glucose(2-) <-> UDP-alpha-D-galactose  (intracellular)
   Genes: NATOC_RS14355 or NATOC_RS14605 or NATOC_RS15750

7. D-Galactonate hydro-lyase, EC 4.2.1.6
   D-galactonate <-> 2-dehydro-3-deoxy-D-galactonate + H2O  (intracellular)
   Genes: dgoD

8. Galactan galactohydrolase, EC 3.2.1.23
   H2O + galactan <-> galactan + D-galactopyranose  (intracellular)
   Genes: NATOC_RS15130

Subsystem: Galactose metabolism